One subsystem of Recon3D_copy (cdanielmachado/fluxbound), a genome-scale metabolic model of Homo sapiens: 9 reactions and 100 genes (part 78 of 92).
The model file names no subsystems; reactions are grouped by the subsystem or pathway that their identifiers have in BiGG, VMH, KEGG or MetaCyc, so a group may be only a fragment of its pathway.

(continued) and DMAC2L and NSF and ATP5F1A and ATP5F1B and ATP5F1C and ATP5F1D and ATP5F1E and ATP5PB and ATP5MC2 and ATP5ME and ATP5PF and ATP5PO and ATP5MF) or (ATP5PD and ATP5MG and ATP5MGL and DMAC2L and NSF and ATP5F1A and ATP5F1B and ATP5F1C and ATP5F1D and ATP5F1E and ATP5PB and ATP5MC2 and ATP5ME and ATP5PF and ATP5PO and ATP5MF) or (ATP5PD and ATP5MG and ATP5MGL and DMAC2L and NSF and ATP5F1A and ATP5F1B and ATP5F1C and ATP5F1D and ATP5F1E and ATP5PB and ATP5MC2 and ATP5ME and ATP5PF and ATP5PO and ATP5MF) or (ATP5PD and ATP5MG and ATP5MGL and DMAC2L and NSF and ATP5F1A and ATP5F1B and ATP5F1C and ATP5F1D and ATP5F1E and ATP5PB and ATP5MC2 and ATP5ME and ATP5PF and ATP5PO and ATP5MF) or (ATP5PD and ATP5MG and ATP5MGL and DMAC2L and NSF and ATP5F1A and ATP5F1B and ATP5F1C and ATP5F1D and ATP5F1E and ATP5PB and ATP5MC2 and ATP5ME and ATP5PF and ATP5PO and ATP5MF) or (ATP5PD and ATP5MG and ATP5MGL and DMAC2L and NSF and ATP5F1A and ATP5F1B and ATP5F1C and ATP5F1D and ATP5F1E and ATP5PB and ATP5MC2 and ATP5ME and ATP5PF and ATP5PO and ATP5MF) or (ATP5PD and ATP5MG and ATP5MGL and DMAC2L and NSF and ATP5F1A and ATP5F1B and ATP5F1C and ATP5F1D and ATP5F1E and ATP5PB and ATP5MC2 and ATP5ME and ATP5PF and ATP5PO and ATP5MF) or (ATP5PD and ATP5MG and ATP5MGL and DMAC2L and NSF and ATP5F1A and ATP5F1B and ATP5F1C and ATP5F1D and ATP5F1E and ATP5PB and ATP5MC2 and ATP5ME and ATP5PF and ATP5PO and ATP5MF) or (ATP5PD and ATP5MG and ATP5MGL and DMAC2L and NSF and ATP5F1A and ATP5F1B and ATP5F1C and ATP5F1D and ATP5F1E and ATP5PB and ATP5MC2 and ATP5ME and ATP5PF and ATP5PO and ATP5MF) or (ATP5PD and ATP5MG and ATP5MGL and DMAC2L and NSF and ATP5F1A and ATP5F1B and ATP5F1C and ATP5F1D and ATP5F1E and ATP5PB and ATP5MC2 and ATP5ME and ATP5PF and ATP5PO and ATP5MF) or (ATP5PD and ATP5MG and ATP5MGL and DMAC2L and NSF and ATP5F1A and ATP5F1B and ATP5F1C and ATP5F1D and ATP5F1E and ATP5PB and ATP5MC3 and ATP5ME and ATP5PF and ATP5PO and ATP5MF) or (ATP5PD and ATP5MG and ATP5MGL and DMAC2L and NSF and ATP5F1A and ATP5F1B and ATP5F1C and ATP5F1D and ATP5F1E and ATP5PB and ATP5MC3 and ATP5ME and ATP5PF and ATP5PO and ATP5MF) or (ATP5PD and ATP5MG and ATP5MGL and DMAC2L and NSF and ATP5F1A and ATP5F1B and ATP5F1C and ATP5F1D and ATP5F1E and ATP5PB and ATP5MC3 and ATP5ME and ATP5PF and ATP5PO and ATP5MF) or (ATP5PD and ATP5MG and ATP5MGL and DMAC2L and NSF and ATP5F1A and ATP5F1B and ATP5F1C and ATP5F1D and ATP5F1E and ATP5PB and ATP5MC3 and ATP5ME and ATP5PF and ATP5PO and ATP5MF) or (ATP5PD and ATP5MG and ATP5MGL and DMAC2L and NSF and ATP5F1A and ATP5F1B and ATP5F1C and ATP5F1D and ATP5F1E and ATP5PB and ATP5MC3 and ATP5ME and ATP5PF and ATP5PO and ATP5MF) or (ATP5PD and ATP5MG and ATP5MGL and DMAC2L and NSF and ATP5F1A and ATP5F1B and ATP5F1C and ATP5F1D and ATP5F1E and ATP5PB and ATP5MC3 and ATP5ME and ATP5PF and ATP5PO and ATP5MF) or (ATP5PD and ATP5MG and ATP5MGL and DMAC2L and NSF and ATP5F1A and ATP5F1B and ATP5F1C and ATP5F1D and ATP5F1E and ATP5PB and ATP5MC3 and ATP5ME and ATP5PF and ATP5PO and ATP5MF) or (ATP5PD and ATP5MG and ATP5MGL and DMAC2L and NSF and ATP5F1A and ATP5F1B and ATP5F1C and ATP5F1D and ATP5F1E and ATP5PB and ATP5MC3 and ATP5ME and ATP5PF and ATP5PO and ATP5MF) or (ATP5PD and ATP5MG and ATP5MGL and DMAC2L and NSF and ATP5F1A and ATP5F1B and ATP5F1C and ATP5F1D and ATP5F1E and ATP5PB and ATP5MC3 and ATP5ME and ATP5PF and ATP5PO and ATP5MF) or (ATP5PD and ATP5MG and ATP5MGL and DMAC2L and NSF and ATP5F1A and ATP5F1B and ATP5F1C and ATP5F1D and ATP5F1E and ATP5PB and ATP5MC3 and ATP5ME and ATP5PF and ATP5PO and ATP5MF) or (ATP5PD and ATP5MG and ATP5MGL and DMAC2L and NSF and ATP5F1A and ATP5F1B and ATP5F1C and ATP5F1D and ATP5F1E and ATP5PB and ATP5MC3 and ATP5ME and ATP5PF and ATP5PO and ATP5MF) or (ATP5PD and ATP5MG and ATP5MGL and DMAC2L and NSF and ATP5F1A and ATP5F1B and ATP5F1C and ATP5F1D and ATP5F1E and ATP5PB and ATP5MC3 and ATP5ME and ATP5PF and ATP5PO and ATP5MF) or (ATP5PD and ATP5MG and ATP5MGL and DMAC2L and NSF and ATP5F1A and ATP5F1B and ATP5F1C and ATP5F1D and ATP5F1E and ATP5PB and ATP5MC3 and ATP5ME and ATP5PF and ATP5PO and ATP5MF) or (ATP5PD and ATP5MG and ATP5MGL and DMAC2L and NSF and ATP5F1A and ATP5F1B and ATP5F1C and ATP5F1D and ATP5F1E and ATP5PB and ATP5MC3 and ATP5ME and ATP5PF and ATP5PO and ATP5MF) or (ATP5PD and ATP5MG and ATP5MGL and DMAC2L and NSF and ATP5F1A and ATP5F1B and ATP5F1C and ATP5F1D and ATP5F1E and ATP5PB and ATP5MC3 and ATP5ME and ATP5PF and ATP5PO and ATP5MF) or (ATP5PD and ATP5MG and ATP5MGL and DMAC2L and NSF and ATP5F1A and ATP5F1B and ATP5F1C and ATP5F1D and ATP5F1E and ATP5PB and ATP5MC3 and ATP5ME and ATP5PF and ATP5PO and ATP5MF) or (ATP5PD and ATP5MG and ATP5MGL and DMAC2L and NSF and ATP5F1A and ATP5F1B and ATP5F1C and ATP5F1D and ATP5F1E and ATP5PB and ATP5MC3 and ATP5ME and ATP5PF and ATP5PO and ATP5MF) or (ATP5PD and ATP5MG and ATP5MGL and DMAC2L and NSF and ATP5F1A and ATP5F1B and ATP5F1C and ATP5F1D and ATP5F1E and ATP5PB and ATP5MC3 and ATP5ME and ATP5PF and ATP5PO and ATP5MF) or (ATP5PD and ATP5MG and ATP5MGL and DMAC2L and NSF and ATP5F1A and ATP5F1B and ATP5F1C and ATP5F1D and ATP5F1E and ATP5PB and ATP5MC3 and ATP5ME and ATP5PF and ATP5PO and ATP5MF) or (ATP5PD and ATP5MG and ATP5MGL and DMAC2L and NSF and ATP5F1A and ATP5F1B and ATP5F1C and ATP5F1D and ATP5F1E and ATP5PB and ATP5MC3 and ATP5ME and ATP5PF and ATP5PO and ATP5MF) or (ATP5PD and ATP5MG and ATP5MGL and DMAC2L and NSF and ATP5F1A and ATP5F1B and ATP5F1C and ATP5F1D and ATP5F1E and ATP5PB and ATP5MC3 and ATP5ME and ATP5PF and ATP5PO and ATP5MF) or (ATP5PD and ATP5MG and ATP5MGL and DMAC2L and NSF and ATP5F1A and ATP5F1B and ATP5F1C and ATP5F1D and ATP5F1E and ATP5PB and ATP5MC3 and ATP5ME and ATP5PF and ATP5PO and ATP5MF) or (ATP5PD and ATP5MG and ATP5MGL and DMAC2L and NSF and ATP5F1A and ATP5F1B and ATP5F1C and ATP5F1D and ATP5F1E and ATP5PB and ATP5MC3 and ATP5ME and ATP5PF and ATP5PO and ATP5MF) or (ATP5PD and ATP5MG and ATP5MGL and DMAC2L and NSF and ATP5F1A and ATP5F1B and ATP5F1C and ATP5F1D and ATP5F1E and ATP5PB and ATP5MC3 and ATP5ME and ATP5PF and ATP5PO and ATP5MF) or (ATP5PD and ATP5MG and ATP5MGL and DMAC2L and NSF and ATP5F1A and ATP5F1B and ATP5F1C and ATP5F1D and ATP5F1E and ATP5PB and ATP5MC3 and ATP5ME and ATP5PF and ATP5PO and ATP5MF) or (ATP5PD and ATP5MG and ATP5MGL and DMAC2L and NSF and ATP5F1A and ATP5F1B and ATP5F1C and ATP5F1D and ATP5F1E and ATP5PB and ATP5MC3 and ATP5ME and ATP5PF and ATP5PO and ATP5MF) or (ATP5PD and ATP5MG and ATP5MGL and DMAC2L and NSF and ATP5F1A and ATP5F1B and ATP5F1C and ATP5F1D and ATP5F1E and ATP5PB and ATP5MC3 and ATP5ME and ATP5PF and ATP5PO and ATP5MF) or (ATP5PD and ATP5MG and ATP5MGL and DMAC2L and NSF and ATP5F1A and ATP5F1B and ATP5F1C and ATP5F1D and ATP5F1E and ATP5PB and ATP5MC3 and ATP5ME and ATP5PF and ATP5PO and ATP5MF) or (ATP5PD and ATP5MG and ATP5MGL and DMAC2L and NSF and ATP5F1A and ATP5F1B and ATP5F1C and ATP5F1D and ATP5F1E and ATP5PB and ATP5MC3 and ATP5ME and ATP5PF and ATP5PO and ATP5MF) or (ATP5PD and ATP5MG and ATP5MGL and DMAC2L and NSF and ATP5F1A and ATP5F1B and ATP5F1C and ATP5F1D and ATP5F1E and ATP5PB and ATP5MC3 and ATP5ME and ATP5PF and ATP5PO and ATP5MF) or (ATP5PD and ATP5MG and ATP5MGL and DMAC2L and NSF and ATP5F1A and ATP5F1B and ATP5F1C and ATP5F1D and ATP5F1E and ATP5PB and ATP5MC3 and ATP5ME and ATP5PF and ATP5PO and ATP5MF) or (ATP5PD and ATP5MG and ATP5MGL and DMAC2L and NSF and ATP5F1A and ATP5F1B and ATP5F1C and ATP5F1D and ATP5F1E and ATP5PB and ATP5MC3 and ATP5ME and ATP5PF and ATP5PO and ATP5MF) or (ATP5PD and ATP5MG and ATP5MGL and DMAC2L and NSF and ATP5F1A and ATP5F1B and ATP5F1C and ATP5F1D and ATP5F1E and ATP5PB and ATP5MC3 and ATP5ME and ATP5PF and ATP5PO and ATP5MF) or (ATP5PD and ATP5MG and ATP5MGL and DMAC2L and NSF and ATP5F1A and ATP5F1B and ATP5F1C and ATP5F1D and ATP5F1E and ATP5PB and ATP5MC3 and ATP5ME and ATP5PF and ATP5PO and ATP5MF) or (ATP5PD and ATP5MG and ATP5MGL and DMAC2L and NSF and ATP5F1A and ATP5F1B and ATP5F1C and ATP5F1D and ATP5F1E and ATP5PB and ATP5MC3 and ATP5ME and ATP5PF and ATP5PO and ATP5MF) or (ATP5PD and ATP5MG and ATP5MGL and DMAC2L and NSF and ATP5F1A and ATP5F1B and ATP5F1C and ATP5F1D and ATP5F1E and ATP5PB and ATP5MC3 and ATP5ME and ATP5PF and ATP5PO and ATP5MF) or (ATP5PD and ATP5MG and ATP5MGL and DMAC2L and NSF and ATP5F1A and ATP5F1B and ATP5F1C and ATP5F1D and ATP5F1E and ATP5PB and ATP5MC3 and ATP5ME and ATP5PF and ATP5PO and ATP5MF) or (ATP5PD and ATP5MG and ATP5MGL and DMAC2L and NSF and ATP5F1A and ATP5F1B and ATP5F1C and ATP5F1D and ATP5F1E and ATP5PB and ATP5MC3 and ATP5ME and ATP5PF and ATP5PO and ATP5MF) or (ATP5PD and ATP5MG and ATP5MGL and DMAC2L and NSF and ATP5F1A and ATP5F1B and ATP5F1C and ATP5F1D and ATP5F1E and ATP5PB and ATP5MC3 and ATP5ME and ATP5PF and ATP5PO and ATP5MF) or (ATP5PD and ATP5MG and ATP5MGL and DMAC2L and NSF and ATP5F1A and ATP5F1B and ATP5F1C and ATP5F1D and ATP5F1E and ATP5PB and ATP5MC3 and ATP5ME and ATP5PF and ATP5PO and ATP5MF) or (ATP5PD and ATP5MG and ATP5MGL and DMAC2L and NSF and ATP5F1A and ATP5F1B and ATP5F1C and ATP5F1D and ATP5F1E and ATP5PB and ATP5MC3 and ATP5ME and ATP5PF and ATP5PO and ATP5MF) or (ATP5PD and ATP5MG and ATP5MGL and DMAC2L and NSF and ATP5F1A and ATP5F1B and ATP5F1C and ATP5F1D and ATP5F1E and ATP5PB and ATP5MC3 and ATP5ME and ATP5PF and ATP5PO and ATP5MF) or (ATP5PD and ATP5MG and ATP5MGL and DMAC2L and NSF and ATP5F1A and ATP5F1B and ATP5F1C and ATP5F1D and ATP5F1E and ATP5PB and ATP5MC3 and ATP5ME and ATP5PF and ATP5PO and ATP5MF) or (ATP5PD and ATP5MG and ATP5MGL and DMAC2L and NSF and ATP5F1A and ATP5F1B and ATP5F1C and ATP5F1D and ATP5F1E and ATP5PB and ATP5MC3 and ATP5ME and ATP5PF and ATP5PO and ATP5MF) or (ATP5PD and ATP5MG and ATP5MGL and DMAC2L and NSF and ATP5F1A and ATP5F1B and ATP5F1C and ATP5F1D and ATP5F1E and ATP5PB and ATP5MC3 and ATP5ME and ATP5PF and ATP5PO and ATP5MF) or (ATP5PD and ATP5MG and ATP5MGL and DMAC2L and NSF and ATP5F1A and ATP5F1B and ATP5F1C and ATP5F1D and ATP5F1E and ATP5PB and ATP5MC1 and ATP5ME and ATP5PF and ATP5PO and ATP5MF) or (ATP5PD and ATP5MG and ATP5MGL and DMAC2L and NSF and ATP5F1A and ATP5F1B and ATP5F1C and ATP5F1D and ATP5F1E and ATP5PB and ATP5MC1 and ATP5ME and ATP5PF and ATP5PO and ATP5MF) or (ATP5PD and ATP5MG and ATP5MGL and DMAC2L and NSF and ATP5F1A and ATP5F1B and ATP5F1C and ATP5F1D and ATP5F1E and ATP5PB and ATP5MC1 and ATP5ME and ATP5PF and ATP5PO and ATP5MF) or (ATP5PD and ATP5MG and ATP5MGL and DMAC2L and NSF and ATP5F1A and ATP5F1B and ATP5F1C and ATP5F1D and ATP5F1E and ATP5PB and ATP5MC1 and ATP5ME and ATP5PF and ATP5PO and ATP5MF) or (ATP5PD and ATP5MG and ATP5MGL and DMAC2L and NSF and ATP5F1A and ATP5F1B and ATP5F1C and ATP5F1D and ATP5F1E and ATP5PB and ATP5MC1 and ATP5ME and ATP5PF and ATP5PO and ATP5MF) or (ATP5PD and ATP5MG and ATP5MGL and DMAC2L and NSF and ATP5F1A and ATP5F1B and ATP5F1C and ATP5F1D and ATP5F1E and ATP5PB and ATP5MC1 and ATP5ME and ATP5PF and ATP5PO and ATP5MF) or (ATP5PD and ATP5MG and ATP5MGL and DMAC2L and NSF and ATP5F1A and ATP5F1B and ATP5F1C and ATP5F1D and ATP5F1E and ATP5PB and ATP5MC1 and ATP5ME and ATP5PF and ATP5PO and ATP5MF) or (ATP5PD and ATP5MG and ATP5MGL and DMAC2L and NSF and ATP5F1A and ATP5F1B and ATP5F1C and ATP5F1D and ATP5F1E and ATP5PB and ATP5MC1 and ATP5ME and ATP5PF and ATP5PO and ATP5MF) or (ATP5PD and ATP5MG and ATP5MGL and DMAC2L and NSF and ATP5F1A and ATP5F1B and ATP5F1C and ATP5F1D and ATP5F1E and ATP5PB and ATP5MC1 and ATP5ME and ATP5PF and ATP5PO and ATP5MF) or (ATP5PD and ATP5MG and ATP5MGL and DMAC2L and NSF and ATP5F1A and ATP5F1B and ATP5F1C and ATP5F1D and ATP5F1E and ATP5PB and ATP5MC1 and ATP5ME and ATP5PF and ATP5PO and ATP5MF) or (ATP5PD and ATP5MG and ATP5MGL and DMAC2L and NSF and ATP5F1A and ATP5F1B and ATP5F1C and ATP5F1D and ATP5F1E and ATP5PB and ATP5MC1 and ATP5ME and ATP5PF and ATP5PO and ATP5MF) or (ATP5PD and ATP5MG and ATP5MGL and DMAC2L and NSF and ATP5F1A and ATP5F1B and ATP5F1C and ATP5F1D and ATP5F1E and ATP5PB and ATP5MC1 and ATP5ME and ATP5PF and ATP5PO and ATP5MF) or (ATP5PD and ATP5MG and ATP5MGL and DMAC2L and NSF and ATP5F1A and ATP5F1B and ATP5F1C and ATP5F1D and ATP5F1E and ATP5PB and ATP5MC1 and ATP5ME and ATP5PF and ATP5PO and ATP5MF) or (ATP5PD and ATP5MG and ATP5MGL and DMAC2L and NSF and ATP5F1A and ATP5F1B and ATP5F1C and ATP5F1D and ATP5F1E and ATP5PB and ATP5MC1 and ATP5ME and ATP5PF and ATP5PO and ATP5MF) or (ATP5PD and ATP5MG and ATP5MGL and DMAC2L and NSF and ATP5F1A and ATP5F1B and ATP5F1C and ATP5F1D and ATP5F1E and ATP5PB and ATP5MC1 and ATP5ME and ATP5PF and ATP5PO and ATP5MF) or (ATP5PD and ATP5MG and ATP5MGL and DMAC2L and NSF and ATP5F1A and ATP5F1B and ATP5F1C and ATP5F1D and ATP5F1E and ATP5PB and ATP5MC1 and ATP5ME and ATP5PF and ATP5PO and ATP5MF) or (ATP5PD and ATP5MG and ATP5MGL and DMAC2L and NSF and ATP5F1A and ATP5F1B and ATP5F1C and ATP5F1D and ATP5F1E and ATP5PB and ATP5MC1 and ATP5ME and ATP5PF and ATP5PO and ATP5MF) or (ATP5PD and ATP5MG and ATP5MGL and DMAC2L and NSF and ATP5F1A and ATP5F1B and ATP5F1C and ATP5F1D and ATP5F1E and ATP5PB and ATP5MC1 and ATP5ME and ATP5PF and ATP5PO and ATP5MF) or (ATP5PD and ATP5MG and ATP5MGL and DMAC2L and NSF and ATP5F1A and ATP5F1B and ATP5F1C and ATP5F1D and ATP5F1E and ATP5PB and ATP5MC1 and ATP5ME and ATP5PF and ATP5PO and ATP5MF) or (ATP5PD and ATP5MG and ATP5MGL and DMAC2L and NSF and ATP5F1A and ATP5F1B and ATP5F1C and ATP5F1D and ATP5F1E and ATP5PB and ATP5MC1 and ATP5ME and ATP5PF and ATP5PO and ATP5MF) or (ATP5PD and ATP5MG and ATP5MGL and DMAC2L and NSF and ATP5F1A and ATP5F1B and ATP5F1C and ATP5F1D and ATP5F1E and ATP5PB and ATP5MC1 and ATP5ME and ATP5PF and ATP5PO and ATP5MF) or (ATP5PD and ATP5MG and ATP5MGL and DMAC2L and NSF and ATP5F1A and ATP5F1B and ATP5F1C and ATP5F1D and ATP5F1E and ATP5PB and ATP5MC1 and ATP5ME and ATP5PF and ATP5PO and ATP5MF) or (ATP5PD and ATP5MG and ATP5MGL and DMAC2L and NSF and ATP5F1A and ATP5F1B and ATP5F1C and ATP5F1D and ATP5F1E and ATP5PB and ATP5MC1 and ATP5ME and ATP5PF and ATP5PO and ATP5MF) or (ATP5PD and ATP5MG and ATP5MGL and DMAC2L and NSF and ATP5F1A and ATP5F1B and ATP5F1C and ATP5F1D and ATP5F1E and ATP5PB and ATP5MC1 and ATP5ME and ATP5PF and ATP5PO and ATP5MF) or (ATP5PD and ATP5MG and ATP5MGL and DMAC2L and NSF and ATP5F1A and ATP5F1B and ATP5F1C and ATP5F1D and ATP5F1E and ATP5PB and ATP5MC1 and ATP5ME and ATP5PF and ATP5PO and ATP5MF) or (ATP5PD and ATP5MG and ATP5MGL and DMAC2L and NSF and ATP5F1A and ATP5F1B and ATP5F1C and ATP5F1D and ATP5F1E and ATP5PB and ATP5MC1 and ATP5ME and ATP5PF and ATP5PO and ATP5MF) or (ATP5PD and ATP5MG and ATP5MGL and DMAC2L and NSF and ATP5F1A and ATP5F1B and ATP5F1C and ATP5F1D and ATP5F1E and ATP5PB and ATP5MC1 and ATP5ME and ATP5PF and ATP5PO and ATP5MF) or (ATP5PD and ATP5MG and ATP5MGL and DMAC2L and NSF and ATP5F1A and ATP5F1B and ATP5F1C and ATP5F1D and ATP5F1E and ATP5PB and ATP5MC1 and ATP5ME and ATP5PF and ATP5PO and ATP5MF) or (ATP5PD and ATP5MG and ATP5MGL and DMAC2L and NSF and ATP5F1A and ATP5F1B and ATP5F1C and ATP5F1D and ATP5F1E and ATP5PB and ATP5MC1 and ATP5ME and ATP5PF and ATP5PO and ATP5MF) or (ATP5PD and ATP5MG and ATP5MGL and DMAC2L and NSF and ATP5F1A and ATP5F1B and ATP5F1C and ATP5F1D and ATP5F1E and ATP5PB and ATP5MC1 and ATP5ME and ATP5PF and ATP5PO and ATP5MF) or (ATP5PD and ATP5MG and ATP5MGL and DMAC2L and NSF and ATP5F1A and ATP5F1B and ATP5F1C and ATP5F1D and ATP5F1E and ATP5PB and ATP5MC2 and ATP5ME and ATP5PF and ATP5PO and ATP5MF) or (ATP5PD and ATP5MG and ATP5MGL and DMAC2L and NSF and ATP5F1A and ATP5F1B and ATP5F1C and ATP5F1D and ATP5F1E and ATP5PB and ATP5MC2 and ATP5ME and ATP5PF and ATP5PO and ATP5MF) or (ATP5PD and ATP5MG and ATP5MGL and DMAC2L and NSF and ATP5F1A and ATP5F1B and ATP5F1C and ATP5F1D and ATP5F1E and ATP5PB and ATP5MC2 and ATP5ME and ATP5PF and ATP5PO and ATP5MF) or (ATP5PD and ATP5MG and ATP5MGL and DMAC2L and NSF and ATP5F1A and ATP5F1B and ATP5F1C and ATP5F1D and ATP5F1E and ATP5PB and ATP5MC2 and ATP5ME and ATP5PF and ATP5PO and ATP5MF) or (ATP5PD and ATP5MG and ATP5MGL and DMAC2L and NSF and ATP5F1A and ATP5F1B and ATP5F1C and ATP5F1D and ATP5F1E and ATP5PB and ATP5MC2 and ATP5ME and ATP5PF and ATP5PO and ATP5MF) or (ATP5PD and ATP5MG and ATP5MGL and DMAC2L and NSF and ATP5F1A and ATP5F1B and ATP5F1C and ATP5F1D and ATP5F1E and ATP5PB and ATP5MC2 and ATP5ME and ATP5PF and ATP5PO and ATP5MF) or (ATP5PD and ATP5MG and ATP5MGL and DMAC2L and NSF and ATP5F1A and ATP5F1B and ATP5F1C and ATP5F1D and ATP5F1E and ATP5PB and ATP5MC2 and ATP5ME and ATP5PF and ATP5PO and ATP5MF) or (ATP5PD and ATP5MG and ATP5MGL and DMAC2L and NSF and ATP5F1A and ATP5F1B and ATP5F1C and ATP5F1D and ATP5F1E and ATP5PB and ATP5MC2 and ATP5ME and ATP5PF and ATP5PO and ATP5MF) or (ATP5PD and ATP5MG and ATP5MGL and DMAC2L and NSF and ATP5F1A and ATP5F1B and ATP5F1C and ATP5F1D and ATP5F1E and ATP5PB and ATP5MC2 and ATP5ME and ATP5PF and ATP5PO and ATP5MF) or (ATP5PD and ATP5MG and ATP5MGL and DMAC2L and NSF and ATP5F1A and ATP5F1B and ATP5F1C and ATP5F1D and ATP5F1E and ATP5PB and ATP5MC2 and ATP5ME and ATP5PF and ATP5PO and ATP5MF) or (ATP5PD and ATP5MG and ATP5MGL and DMAC2L and NSF and ATP5F1A and ATP5F1B and ATP5F1C and ATP5F1D and ATP5F1E and ATP5PB and ATP5MC2 and ATP5ME and ATP5PF and ATP5PO and ATP5MF) or (ATP5PD and ATP5MG and ATP5MGL and DMAC2L and NSF and ATP5F1A and ATP5F1B and ATP5F1C and ATP5F1D and ATP5F1E and ATP5PB and ATP5MC2 and ATP5ME and ATP5PF and ATP5PO and ATP5MF) or (ATP5PD and ATP5MG and ATP5MGL and DMAC2L and NSF and ATP5F1A and ATP5F1B and ATP5F1C and ATP5F1D and ATP5F1E and ATP5PB and ATP5MC2 and ATP5ME and ATP5PF and ATP5PO and ATP5MF) or (ATP5PD and ATP5MG and ATP5MGL and DMAC2L and NSF and ATP5F1A and ATP5F1B and ATP5F1C and ATP5F1D and ATP5F1E and ATP5PB and ATP5MC2 and ATP5ME and ATP5PF and ATP5PO and ATP5MF) or (ATP5PD and ATP5MG and ATP5MGL and DMAC2L and NSF and ATP5F1A and ATP5F1B and ATP5F1C and ATP5F1D and ATP5F1E and ATP5PB and ATP5MC2 and ATP5ME and ATP5PF and ATP5PO and ATP5MF) or (ATP5PD and ATP5MG and ATP5MGL and DMAC2L and NSF and ATP5F1A and ATP5F1B and ATP5F1C and ATP5F1D and ATP5F1E and ATP5PB and ATP5MC2 and ATP5ME and ATP5PF and ATP5PO and ATP5MF) or (ATP5PD and ATP5MG and ATP5MGL and DMAC2L and NSF and ATP5F1A and ATP5F1B and ATP5F1C and ATP5F1D and ATP5F1E and ATP5PB and ATP5MC2 and ATP5ME and ATP5PF and ATP5PO and ATP5MF) or (ATP5PD and ATP5MG and ATP5MGL and DMAC2L and NSF and ATP5F1A and ATP5F1B and ATP5F1C and ATP5F1D and ATP5F1E and ATP5PB and ATP5MC2 and ATP5ME and ATP5PF and ATP5PO and ATP5MF) or (ATP5PD and ATP5MG and ATP5MGL and DMAC2L and NSF and ATP5F1A and ATP5F1B and ATP5F1C and ATP5F1D and ATP5F1E and ATP5PB and ATP5MC2 and ATP5ME and ATP5PF and ATP5PO and ATP5MF) or (ATP5PD and ATP5MG and ATP5MGL and DMAC2L and NSF and ATP5F1A and ATP5F1B and ATP5F1C and ATP5F1D and ATP5F1E and ATP5PB and ATP5MC2 and ATP5ME and ATP5PF and ATP5PO and ATP5MF) or (ATP5PD and ATP5MG and ATP5MGL and DMAC2L and NSF and ATP5F1A and ATP5F1B and ATP5F1C and ATP5F1D and ATP5F1E and ATP5PB and ATP5MC2 and ATP5ME and ATP5PF and ATP5PO and ATP5MF) or (ATP5PD and ATP5MG and ATP5MGL and DMAC2L and NSF and ATP5F1A and ATP5F1B and ATP5F1C and ATP5F1D and ATP5F1E and ATP5PB and ATP5MC2 and ATP5ME and ATP5PF and ATP5PO and ATP5MF) or (ATP5PD and ATP5MG and ATP5MGL and DMAC2L and NSF and ATP5F1A and ATP5F1B and ATP5F1C and ATP5F1D and ATP5F1E and ATP5PB and ATP5MC2 and ATP5ME and ATP5PF and ATP5PO and ATP5MF) or (ATP5PD and ATP5MG and ATP5MGL and DMAC2L and NSF and ATP5F1A and ATP5F1B and ATP5F1C and ATP5F1D and ATP5F1E and ATP5PB and ATP5MC2 and ATP5ME and ATP5PF and ATP5PO and ATP5MF) or (ATP5PD and ATP5MG and ATP5MGL and DMAC2L and NSF and ATP5F1A and ATP5F1B and ATP5F1C and ATP5F1D and ATP5F1E and ATP5PB and ATP5MC2 and ATP5ME and ATP5PF and ATP5PO and ATP5MF) or (ATP5PD and ATP5MG and ATP5MGL and DMAC2L and NSF and ATP5F1A and ATP5F1B and ATP5F1C and ATP5F1D and ATP5F1E and ATP5PB and ATP5MC2 and ATP5ME and ATP5PF and ATP5PO and ATP5MF) or (ATP5PD and ATP5MG and ATP5MGL and DMAC2L and NSF and ATP5F1A and ATP5F1B and ATP5F1C and ATP5F1D and ATP5F1E and ATP5PB and ATP5MC2 and ATP5ME and ATP5PF and ATP5PO and ATP5MF) or (ATP5PD and ATP5MG and ATP5MGL and DMAC2L and NSF and ATP5F1A and ATP5F1B and ATP5F1C and ATP5F1D and ATP5F1E and ATP5PB and ATP5MC2 and ATP5ME and ATP5PF and ATP5PO and ATP5MF) or (ATP5PD and ATP5MG and ATP5MGL and DMAC2L and NSF and ATP5F1A and ATP5F1B and ATP5F1C and ATP5F1D and ATP5F1E and ATP5PB and ATP5MC2 and ATP5ME and ATP5PF and ATP5PO and ATP5MF) or (ATP5PD and ATP5MG and ATP5MGL and DMAC2L and NSF and ATP5F1A and ATP5F1B and ATP5F1C and ATP5F1D and ATP5F1E and ATP5PB and ATP5MC2 and ATP5ME and ATP5PF and ATP5PO and ATP5MF) or (ATP5PD and ATP5MG and ATP5MGL and DMAC2L and NSF and ATP5F1A and ATP5F1B and ATP5F1C and ATP5F1D and ATP5F1E and ATP5PB and ATP5MC3 and ATP5ME and ATP5PF and ATP5PO and ATP5MF) or (ATP5PD and ATP5MG and ATP5MGL and DMAC2L and NSF and ATP5F1A and ATP5F1B and ATP5F1C and ATP5F1D and ATP5F1E and ATP5PB and ATP5MC3 and ATP5ME and ATP5PF and ATP5PO and ATP5MF) or (ATP5PD and ATP5MG and ATP5MGL and DMAC2L and NSF and ATP5F1A and ATP5F1B and ATP5F1C and ATP5F1D and ATP5F1E and ATP5PB and ATP5MC3 and ATP5ME and ATP5PF and ATP5PO and ATP5MF) or (ATP5PD and ATP5MG and ATP5MGL and DMAC2L and NSF and ATP5F1A and ATP5F1B and ATP5F1C and ATP5F1D and ATP5F1E and ATP5PB and ATP5MC3 and ATP5ME and ATP5PF and ATP5PO and ATP5MF) or (ATP5PD and ATP5MG and ATP5MGL and DMAC2L and NSF and ATP5F1A and ATP5F1B and ATP5F1C and ATP5F1D and ATP5F1E and ATP5PB and ATP5MC3 and ATP5ME and ATP5PF and ATP5PO and ATP5MF) or (ATP5PD and ATP5MG and ATP5MGL and DMAC2L and NSF and ATP5F1A and ATP5F1B and ATP5F1C and ATP5F1D and ATP5F1E and ATP5PB and ATP5MC3 and ATP5ME and ATP5PF and ATP5PO and ATP5MF) or (ATP5PD and ATP5MG and ATP5MGL and DMAC2L and NSF and ATP5F1A and ATP5F1B and ATP5F1C and ATP5F1D and ATP5F1E and ATP5PB and ATP5MC3 and ATP5ME and ATP5PF and ATP5PO and ATP5MF) or (ATP5PD and ATP5MG and ATP5MGL and DMAC2L and NSF and ATP5F1A and ATP5F1B and ATP5F1C and ATP5F1D and ATP5F1E and ATP5PB and ATP5MC3 and ATP5ME and ATP5PF and ATP5PO and ATP5MF) or (ATP5PD and ATP5MG and ATP5MGL and DMAC2L and NSF and ATP5F1A and ATP5F1B and ATP5F1C and ATP5F1D and ATP5F1E and ATP5PB and ATP5MC3 and ATP5ME and ATP5PF and ATP5PO and ATP5MF) or (ATP5PD and ATP5MG and ATP5MGL and DMAC2L and NSF and ATP5F1A and ATP5F1B and ATP5F1C and ATP5F1D and ATP5F1E and ATP5PB and ATP5MC3 and ATP5ME and ATP5PF and ATP5PO and ATP5MF) or (ATP5PD and ATP5MG and ATP5MGL and DMAC2L and NSF and ATP5F1A and ATP5F1B and ATP5F1C and ATP5F1D and ATP5F1E and ATP5PB and ATP5MC3 and ATP5ME and ATP5PF and ATP5PO and ATP5MF) or (ATP5PD and ATP5MG and ATP5MGL and DMAC2L and NSF and ATP5F1A and ATP5F1B and ATP5F1C and ATP5F1D and ATP5F1E and ATP5PB and ATP5MC3 and ATP5ME and ATP5PF and ATP5PO and ATP5MF) or (ATP5PD and ATP5MG and ATP5MGL and DMAC2L and NSF and ATP5F1A and ATP5F1B and ATP5F1C and ATP5F1D and ATP5F1E and ATP5PB and ATP5MC3 and ATP5ME and ATP5PF and ATP5PO and ATP5MF) or (ATP5PD and ATP5MG and ATP5MGL and DMAC2L and NSF and ATP5F1A and ATP5F1B and ATP5F1C and ATP5F1D and ATP5F1E and ATP5PB and ATP5MC3 and ATP5ME and ATP5PF and ATP5PO and ATP5MF) or (ATP5PD and ATP5MG and ATP5MGL and DMAC2L and NSF and ATP5F1A and ATP5F1B and ATP5F1C and ATP5F1D and ATP5F1E and ATP5PB and ATP5MC3 and ATP5ME and ATP5PF and ATP5PO and ATP5MF) or (ATP5PD and ATP5MG and ATP5MGL and DMAC2L and NSF and ATP5F1A and ATP5F1B and ATP5F1C and ATP5F1D and ATP5F1E and ATP5PB and ATP5MC3 and ATP5ME and ATP5PF and ATP5PO and ATP5MF) or (ATP5PD and ATP5MG and ATP5MGL and DMAC2L and NSF and ATP5F1A and ATP5F1B and ATP5F1C and ATP5F1D and ATP5F1E and ATP5PB and ATP5MC3 and ATP5ME and ATP5PF and ATP5PO and ATP5MF) or (ATP5PD and ATP5MG and ATP5MGL and DMAC2L and NSF and ATP5F1A and ATP5F1B and ATP5F1C and ATP5F1D and ATP5F1E and ATP5PB and ATP5MC3 and ATP5ME and ATP5PF and ATP5PO and ATP5MF) or (ATP5PD and ATP5MG and ATP5MGL and DMAC2L and NSF and ATP5F1A and ATP5F1B and ATP5F1C and ATP5F1D and ATP5F1E and ATP5PB and ATP5MC3 and ATP5ME and ATP5PF and ATP5PO and ATP5MF) or (ATP5PD and ATP5MG and ATP5MGL and DMAC2L and NSF and ATP5F1A and ATP5F1B and ATP5F1C and ATP5F1D and ATP5F1E and ATP5PB and ATP5MC3 and ATP5ME and ATP5PF and ATP5PO and ATP5MF) or (ATP5PD and ATP5MG and ATP5MGL and DMAC2L and NSF and ATP5F1A and ATP5F1B and ATP5F1C and ATP5F1D and ATP5F1E and ATP5PB and ATP5MC3 and ATP5ME and ATP5PF and ATP5PO and ATP5MF) or (ATP5PD and ATP5MG and ATP5MGL and DMAC2L and NSF and ATP5F1A and ATP5F1B and ATP5F1C and ATP5F1D and ATP5F1E and ATP5PB and ATP5MC3 and ATP5ME and ATP5PF and ATP5PO and ATP5MF) or (ATP5PD and ATP5MG and ATP5MGL and DMAC2L and NSF and ATP5F1A and ATP5F1B and ATP5F1C and ATP5F1D and ATP5F1E and ATP5PB and ATP5MC3 and ATP5ME and ATP5PF and ATP5PO and ATP5MF) or (ATP5PD and ATP5MG and ATP5MGL and DMAC2L and NSF and ATP5F1A and ATP5F1B and ATP5F1C and ATP5F1D and ATP5F1E and ATP5PB and ATP5MC3 and ATP5ME and ATP5PF and ATP5PO and ATP5MF) or (ATP5PD and ATP5MG and ATP5MGL and DMAC2L and NSF and ATP5F1A and ATP5F1B and ATP5F1C and ATP5F1D and ATP5F1E and ATP5PB and ATP5MC3 and ATP5ME and ATP5PF and ATP5PO and ATP5MF) or (ATP5PD and ATP5MG and ATP5MGL and DMAC2L and NSF and ATP5F1A and ATP5F1B and ATP5F1C and ATP5F1D and ATP5F1E and ATP5PB and ATP5MC3 and ATP5ME and ATP5PF and ATP5PO and ATP5MF) or (ATP5PD and ATP5MG and ATP5MGL and DMAC2L and NSF and ATP5F1A and ATP5F1B and ATP5F1C and ATP5F1D and ATP5F1E and ATP5PB and ATP5MC3 and ATP5ME and ATP5PF and ATP5PO and ATP5MF) or (ATP5PD and ATP5MG and ATP5MGL and DMAC2L and NSF and ATP5F1A and ATP5F1B and ATP5F1C and ATP5F1D and ATP5F1E and ATP5PB and ATP5MC3 and ATP5ME and ATP5PF and ATP5PO and ATP5MF) or (ATP5PD and ATP5MG and ATP5MGL and DMAC2L and NSF and ATP5F1A and ATP5F1B and ATP5F1C and ATP5F1D and ATP5F1E and ATP5PB and ATP5MC3 and ATP5ME and ATP5PF and ATP5PO and ATP5MF) or (ATP5PD and ATP5MG and ATP5MGL and DMAC2L and NSF and ATP5F1A and ATP5F1B and ATP5F1C and ATP5F1D and ATP5F1E and ATP5PB and ATP5MC3 and ATP5ME and ATP5PF and ATP5PO and ATP5MF) or (ATP5PD and ATP5MG and ATP5MGL and DMAC2L and NSF and ATP5F1A and ATP5F1B and ATP5F1C and ATP5F1D and ATP5F1E and ATP5PB and ATP5MC3 and ATP5ME and ATP5PF and ATP5PO and ATP5MF) or (ATP5PD and ATP5MG and ATP5MGL and DMAC2L and NSF and ATP5F1A and ATP5F1B and ATP5F1C and ATP5F1D and ATP5F1E and ATP5PB and ATP5MC3 and ATP5ME and ATP5PF and ATP5PO and ATP5MF) or (ATP5PD and ATP5MG and ATP5MGL and DMAC2L and NSF and ATP5F1A and ATP5F1B and ATP5F1C and ATP5F1D and ATP5F1E and ATP5PB and ATP5MC3 and ATP5ME and ATP5PF and ATP5PO and ATP5MF) or (ATP5PD and ATP5MG and ATP5MGL and DMAC2L and NSF and ATP5F1A and ATP5F1B and ATP5F1C and ATP5F1D and ATP5F1E and ATP5PB and ATP5MC3 and ATP5ME and ATP5PF and ATP5PO and ATP5MF) or (ATP5PD and ATP5MG and ATP5MGL and DMAC2L and NSF and ATP5F1A and ATP5F1B and ATP5F1C and ATP5F1D and ATP5F1E and ATP5PB and ATP5MC3 and ATP5ME and ATP5PF and ATP5PO and ATP5MF) or (ATP5PD and ATP5MG and ATP5MGL and DMAC2L and NSF and ATP5F1A and ATP5F1B and ATP5F1C and ATP5F1D and ATP5F1E and ATP5PB and ATP5MC3 and ATP5ME and ATP5PF and ATP5PO and ATP5MF) or (ATP5PD and ATP5MG and ATP5MGL and DMAC2L and NSF and ATP5F1A and ATP5F1B and ATP5F1C and ATP5F1D and ATP5F1E and ATP5PB and ATP5MC3 and ATP5ME and ATP5PF and ATP5PO and ATP5MF) or (ATP5PD and ATP5MG and ATP5MGL and DMAC2L and NSF and ATP5F1A and ATP5F1B and ATP5F1C and ATP5F1D and ATP5F1E and ATP5PB and ATP5MC3 and ATP5ME and ATP5PF and ATP5PO and ATP5MF) or (ATP5PD and ATP5MG and ATP5MGL and DMAC2L and NSF and ATP5F1A and ATP5F1B and ATP5F1C and ATP5F1D and ATP5F1E and ATP5PB and ATP5MC3 and ATP5ME and ATP5PF and ATP5PO and ATP5MF) or (ATP5PD and ATP5MG and ATP5MGL and DMAC2L and NSF and ATP5F1A and ATP5F1B and ATP5F1C and ATP5F1D and ATP5F1E and ATP5PB and ATP5MC3 and ATP5ME and ATP5PF and ATP5PO and ATP5MF) or (ATP5PD and ATP5MG and ATP5MGL and DMAC2L and NSF and ATP5F1A and ATP5F1B and ATP5F1C and ATP5F1D and ATP5F1E and ATP5PB and ATP5MC3 and ATP5ME and ATP5PF and ATP5PO and ATP5MF) or (ATP5PD and ATP5MG and ATP5MGL and DMAC2L and NSF and ATP5F1A and ATP5F1B and ATP5F1C and ATP5F1D and ATP5F1E and ATP5PB and ATP5MC3 and ATP5ME and ATP5PF and ATP5PO and ATP5MF) or (ATP5PD and ATP5MG and ATP5MGL and DMAC2L and NSF and ATP5F1A and ATP5F1B and ATP5F1C and ATP5F1D and ATP5F1E and ATP5PB and ATP5MC3 and ATP5ME and ATP5PF and ATP5PO and ATP5MF) or (ATP5PD and ATP5MG and ATP5MGL and DMAC2L and NSF and ATP5F1A and ATP5F1B and ATP5F1C and ATP5F1D and ATP5F1E and ATP5PB and ATP5MC3 and ATP5ME and ATP5PF and ATP5PO and ATP5MF) or (ATP5PD and ATP5MG and ATP5MGL and DMAC2L and NSF and ATP5F1A and ATP5F1B and ATP5F1C and ATP5F1D and ATP5F1E and ATP5PB and ATP5MC3 and ATP5ME and ATP5PF and ATP5PO and ATP5MF) or (ATP5PD and ATP5MG and ATP5MGL and DMAC2L and NSF and ATP5F1A and ATP5F1B and ATP5F1C and ATP5F1D and ATP5F1E and ATP5PB and ATP5MC1 and ATP5ME and ATP5PF and ATP5PO and ATP5MF) or (ATP5PD and ATP5MG and ATP5MGL and DMAC2L and NSF and ATP5F1A and ATP5F1B and ATP5F1C and ATP5F1D and ATP5F1E and ATP5PB and ATP5MC1 and ATP5ME and ATP5PF and ATP5PO and ATP5MF) or (ATP5PD and ATP5MG and ATP5MGL and DMAC2L and NSF and ATP5F1A and ATP5F1B and ATP5F1C and ATP5F1D and ATP5F1E and ATP5PB and ATP5MC1 and ATP5ME and ATP5PF and ATP5PO and ATP5MF) or (ATP5PD and ATP5MG and ATP5MGL and DMAC2L and NSF and ATP5F1A and ATP5F1B and ATP5F1C and ATP5F1D and ATP5F1E and ATP5PB and ATP5MC1 and ATP5ME and ATP5PF and ATP5PO and ATP5MF) or (ATP5PD and ATP5MG and ATP5MGL and DMAC2L and NSF and ATP5F1A and ATP5F1B and ATP5F1C and ATP5F1D and ATP5F1E and ATP5PB and ATP5MC1 and ATP5ME and ATP5PF and ATP5PO and ATP5MF) or (ATP5PD and ATP5MG and ATP5MGL and DMAC2L and NSF and ATP5F1A and ATP5F1B and ATP5F1C and ATP5F1D and ATP5F1E and ATP5PB and ATP5MC1 and ATP5ME and

Subsystem: Oxidative Phosphorylation